AGORA2 Bifidobacterium breve NCFB 2258: Propanoate metabolism
Organism: Bifidobacterium breve NCFB 2258
4 reactions and 7 genes.

1. Acetoacetyl Coenzyme A:Acetate Coa-Transferase (AACOAT), EC 6.2.1.16
   Acetoacetate + ATP + CoA => Acetoacetyl-CoA + AMP + Diphosphate  (cytosol)
   Genes: unknown gene and (B2258_RS05400 or B2258_RS07165 or B2258_RS01910 or B2258_RS04465)
   Rhea 16120; KEGG R01357; MetaNetX MNXR95136

2. 2-Oxobutanoate formate lyase (OBTFL), EC 2.3.1.54
   2-Oxobutanoate + CoA => Formate + Propanoyl-CoA  (cytosol)
   Genes: B2258_RS03825
   MetaNetX MNXR3938

3. Phosphate acetyltransferase (PTA2), EC 2.3.1.8
   phosphate + Propanoyl-CoA => CoA + Propanoyl phosphate  (cytosol)
   Genes: B2258_RS03730
   MetaNetX MNXR4501

4. Propionate kinase (PPAKr), EC 2.7.2.1
   ADP + Propanoyl phosphate <=> ATP + Propionate  (cytosol)
   Genes: B2258_RS03725
   MetaNetX MNXR4375